AGORA2 Escherichia coli DEC3F: Ascorbate and aldarate metabolism
Organism: Escherichia coli DEC3F
8 reactions and 13 genes.

- 2-Dehydro-3-deoxy-L-pentonate -> 2,5-Dioxopentanoate + H2O in the cytosol. 2-Dehydro-3-deoxy-L-arabinonate hydro-lyase (EC 4.2.1.43), encoded by WP_000048190.1 or BC72_RS10415 or WP_000169624.1 or BC72_RS10485.
- L-ascorbate-6-phosphate + H2O -> 3-keto-L-gulonate-6-phosphate + H+ in the cytosol. L-ascorbate 6-phosphate lactonase (EC 3.1.1.-), encoded by BC72_RS00060.
- D-Galactarate -> 5-Dehydro-4-deoxy-D-glucarate + H2O in the cytosol. galactarate dehydratase (EC 4.2.1.42), encoded by BC72_RS05345 or (WP_001226597.1 or BC72_RS02115).
- 5-Dehydro-4-deoxy-D-glucarate -> 2-Hydroxy-3-oxopropanoate + Pyruvate in the cytosol. 5-dehydro-4-deoxyglucarate aldolase (EC 4.1.2.20), encoded by BC72_RS05355.
- 2-Hydroxy-3-oxopropanoate + Pyruvate <-> 2-Dehydro-3-deoxy-D-glucarate in the cytosol. 2-dehydro-3-deoxyglucarate aldolase (EC 4.1.2.20), encoded by BC72_RS05355.
- D-glucarate(2-) -> 5-Dehydro-4-deoxy-D-glucarate + H2O in the cytosol. glucarate dehydratase (EC 4.2.1.40), encoded by WP_000211818.1 or BC72_RS07025 or WP_000098255.1.
- D-glucarate(2-) -> 2-Dehydro-3-deoxy-D-glucarate + H2O in the cytosol. D-glucarate hydro-lyase (EC 4.2.1.40), encoded by WP_000211818.1 or BC72_RS07025 or WP_000098255.1.
- L-gulono-1,4-lactone + H2O <-> L-gulonate + H+ in the cytosol. L-Gulono-1,4-lactone lactonohydrolase, encoded by WP_000635545.1.

Genes: WP_000048190.1, BC72_RS10415, WP_000169624.1, BC72_RS10485, BC72_RS05355, BC72_RS00060, BC72_RS05345, WP_001226597.1, BC72_RS02115, WP_000211818.1, BC72_RS07025, WP_000098255.1, WP_000635545.1